One subsystem of 1407463.3 (emmamglass/PATHGENN), a genome-scale metabolic model of Helicobacter pylori BM012S: 3 reactions and 4 genes.
The model file names no subsystems; reactions are grouped by the subsystem or pathway that their identifiers have in BiGG, VMH, KEGG or MetaCyc, so a group may be only a fragment of its pathway.
Gene identifiers with a prefix, such as mhw:ACT01_07725, appear to be sequence matches in KEGG and can belong to other species.

1. Phosphatidylglycerol:Membrane-Derived-Oligosaccharide-D-Glucose Glycerophosphotransferase, EC 2.7.8.20
   Diglucosyl-diacylglycerol + Phosphatidylglycerol <=> Glycerophosphoglycoglycerolipid + 1,2-Diacyl-sn-glycerol  (cytosol)
   Genes: mhw:ACT01_07725 or rxy:Rxyl_0854

2. UDPglucose:1,2-diacylglycerol 3-D-glucosyltransferase, EC 2.4.1.157, 2.4.1.336
   UDP-glucose + 1,2-Diacyl-sn-glycerol <=> Glcbeta1->3acyl2Gro + UDP  (cytosol)
   Genes: mpz:Marpi_0366

3. ATP:1,2-diacylglycerol 3-phosphotransferase, EC 2.7.1.107
   ATP + 1,2-Diacyl-sn-glycerol <=> ADP + H+ + 1,2-diacyl-sn-glycerol 3-phosphate  (cytosol)
   Genes: heb:U063_1004

Subsystem: Glycerolipid metabolism